One subsystem of AGORA 1.03 Staphylococcus capitis CR0101, a genome-scale metabolic model of Staphylococcus capitis CR0101: 24 reactions and 21 genes.

reaction | equation | compartment | EC | gene rule | PMID
Aconitase | Citrate ⇌ Isocitrate | cytosol | 4.2.1.3 | unknown gene and g.209242.CDS.204 and unknown genes | -
aconitase (half-reaction B, Isocitrate hydro-lyase) | cis-Aconitate + H2O ⇌ Isocitrate | cytosol | 4.2.1.3 | g.209242.CDS.204 and unknown gene | -
aconitase (half-reaction A, Citrate hydro-lyase) | Citrate ⇌ cis-Aconitate + H2O | cytosol | 4.2.1.3 | g.209242.CDS.204 and unknown gene | -
Oxaloacetate synthase, reversible | Citrate + CoA + H+ ⇌ Acetyl-CoA + H2O + Oxaloacetate | cytosol | - | g.209242.CDS.659 or g.209242.CDS.484 | -
Malate Dehydrogenase | (S)-malate(2-) + NAD+ ⇌ H+ + NADH + Oxaloacetate | cytosol | 1.1.1.299, 1.1.1.37 | g.209242.CDS.1818 or g.209242.CDS.1818 | -
ITP oxaloacetate carboxy lyase adding ITP phosphoenolpyruvate forming, irreversible | ITP(3-) + Oxaloacetate → CO2 + IDP(3-) + Phosphoenolpyruvate | cytosol | - | g.209242.CDS.975 | -
phosphoenolpyruvate carboxykinase | ATP + Oxaloacetate ⇌ ADP + CO2 + Phosphoenolpyruvate | cytosol | - | g.209242.CDS.548 | -
succinate dehyrdogenase | FADH2 + Ubiquinone-8 ⇌ FAD + Ubiquinol-8 | cytosol | - | (g.209242.CDS.175 and g.209242.CDS.19) or g.209242.CDS.515 | -
3-Carboxy-1-hydroxypropyl-ThPP:lipoamide | 3-Carboxy-1-hydroxypropyl-ThPP + lipoamide ⇌ S-Succinyldihydrolipoamide + Thiamine diphosphate | cytosol | - | g.209242.CDS.103 | -
2-oxoglutarate dehydrogenase | 2-Oxoglutarate + H+ + Thiamine diphosphate → 3-Carboxy-1-hydroxypropyl-ThPP + CO2 | cytosol | - | g.209242.CDS.103 | -
fumarate reductase | Fumarate + Menaquinol 8 → Menaquinone 8 + Succinate | cytosol | - | g.209242.CDS.19 or (unknown gene and g.209242.CDS.515 and unknown genes or (g.209242.CDS.19 and g.209242.CDS.175) | -
Malate dehydrogenase (menaquinone 8 as acceptor) | (S)-malate(2-) + Menaquinone 8 → Menaquinol 8 + Oxaloacetate | cytosol | - | g.209242.CDS.1046 or g.209242.CDS.2206 or g.209242.CDS.1813 | -
succinate dehydrogenase | FAD + Succinate ⇌ FADH2 + Fumarate | cytosol | 1.3.5.1 | g.209242.CDS.515 and g.209242.CDS.19 and g.209242.CDS.175 | -
fumarate reductase | 2-Demethylmenaquinol 8 + Fumarate → 2-Demethylmenaquinone 8 + Succinate | cytosol | 1.3.99.1 | g.209242.CDS.19 or (unknown gene and g.209242.CDS.515 and unknown genes or (g.209242.CDS.19 and g.209242.CDS.175) | -
succinate dehydrogenase (irreversible) | Ubiquinone-8 + Succinate → Fumarate + Ubiquinol-8 | cytosol | - | g.209242.CDS.19 or (unknown gene and g.209242.CDS.515 and unknown genes or (g.209242.CDS.19 and g.209242.CDS.175) | -
fumarate reductase | Fumarate + Ubiquinol-8 → Ubiquinone-8 + Succinate | cytosol | - | - | -
succinyl-CoA synthetase (ADP-forming) | ATP + CoA + Succinate ⇌ ADP + phosphate + Succinyl-CoA | cytosol | 6.2.1.5 | g.209242.CDS.924 and g.209242.CDS.256 | -
2-oxoglutarate synthase (rev) | CO2 + Reduced ferredoxin + Succinyl-CoA ⇌ 2-Oxoglutarate + CoA + Oxidized ferredoxin + H+ | cytosol | - | g.209242.CDS.856 or g.209242.CDS.138 | -
succinyl-CoA:enzyme N6-(dihydrolipoyl)lysine S-succinyltransferase, irreversible | dihydrolipoamide + Succinyl-CoA → S-Succinyldihydrolipoamide + CoA | cytosol | - | g.209242.CDS.10 | -
Fumarase | Fumarate + H2O ⇌ (S)-malate(2-) | cytosol | 4.2.1.2 | g.209242.CDS.262 | -
(S)-Malate:FAD oxidoreductase, irreversible | FAD + (S)-malate(2-) → FADH2 + Oxaloacetate | cytosol | - | g.209242.CDS.1813 or g.209242.CDS.1046 or g.209242.CDS.2206 | -
Malate dehydrogenase (ubiquinone 8 as acceptor) | (S)-malate(2-) + Ubiquinone-8 → Oxaloacetate + Ubiquinol-8 | cytosol | - | g.209242.CDS.1046 or g.209242.CDS.2206 or g.209242.CDS.1813 | -
malic enzyme (NAD) | (S)-malate(2-) + NAD+ → CO2 + NADH + pyruvate | cytosol | 1.1.1.38, 1.1.1.39 | g.209242.CDS.395 | -
pyruvate carboxylase | ATP + Bicarbonate + pyruvate → ADP + H+ + Oxaloacetate + phosphate | cytosol | 6.4.1.1 | g.209242.CDS.792 | -

Genes: g.209242.CDS.103, g.209242.CDS.204, g.209242.CDS.19, g.209242.CDS.515, g.209242.CDS.175, g.209242.CDS.262, g.209242.CDS.1813, g.209242.CDS.1046, g.209242.CDS.2206, g.209242.CDS.1818, g.209242.CDS.395, g.209242.CDS.975, g.209242.CDS.659, g.209242.CDS.484, g.209242.CDS.856, g.209242.CDS.138, g.209242.CDS.792, g.209242.CDS.548, g.209242.CDS.924, g.209242.CDS.256, g.209242.CDS.10

Subsystem: Citric acid cycle